Cardiolipin Biosynthesis CL(15:0/17:0/i-18:0/i-18:0) (SMP0279458)

Organism: Mus musculus
Category: Metabolite Pathway / Metabolic

Summary
Cardiolipin (CL) is an important component of the inner mitochondrial membrane where it constitutes about 20% of the total lipid composition. It is essential for the optimal function of numerous enzymes that are involved in mitochondrial energy metabolism (Wikipedia). Cardiolipin biosynthesis occurs mainly in the mitochondria, but there also exists an alternative synthesis route for CDP-diacylglycerol that takes place in the endoplasmic reticulum. This second route may supplement this pathway. All membrane-localized enzymes are coloured dark green in the image. First, dihydroxyacetone phosphate (or glycerone phosphate) from glycolysis is used by the cytosolic enzyme glycerol-3-phosphate dehydrogenase [NAD(+)] to synthesize sn-glycerol 3-phosphate. Second, the mitochondrial outer membrane enzyme glycerol-3-phosphate acyltransferase esterifies an acyl-group to the sn-1 position of sn-glycerol 3-phosphate to form 1-acyl-sn-glycerol 3-phosphate (lysophosphatidic acid or LPA). Third, the enzyme 1-acyl-sn-glycerol-3-phosphate acyltransferase converts LPA into phosphatidic acid (PA or 1,2-diacyl-sn-glycerol 3-phosphate) by esterifying an acyl-group to the sn-2 position of the glycerol backbone. PA is then transferred to the inner mitochondrial membrane to continue cardiolipin synthesis. Fourth, magnesium-dependent phosphatidate cytidylyltransferase catalyzes the conversion of PA into CDP-diacylglycerol. Fifth, CDP-diacylglycerol--glycerol-3-phosphate 3-phosphatidyltransferase synthesizes phosphatidylglycerophosphate (PGP). Sixth, phosphatidylglycerophosphatase and protein-tyrosine phosphatase dephosphorylates PGP to form phosphatidylglycerol (PG). Last, cardiolipin synthase catalyzes the synthesis of cardiolipin by transferring a phosphatidyl group from a second CDP-diacylglycerol to PG. It requires a divalent metal cation cofactor.

References
PMID 3027100, PMID 3755721, PMID 3015943, PMID 1721057, PMID 16682971, PMID 16141072